Novobiocin biosynthesis - Ochrobactrum sp. BTU1
KEGG pathway occ00401
Organism: Ochrobactrum sp. BTU1 (Prokaryotes > Bacteria > Alphaproteobacteria > Ochrobactrum)
The steps and any description are KEGG's general ones. This genome's genes are matched to them by orthology.
Only part of this genome's gene assignments is listed here.
Class: Metabolism > Biosynthesis of other secondary metabolites

[Reactions]
L-Tyrosine <=> 3-(4-Hydroxyphenyl)pyruvate. L-Tyrosine + 2-Oxoglutarate <=> 3-(4-Hydroxyphenyl)pyruvate + L-Glutamate (R00734, EC 2.6.1.1, 2.6.1.9). Catalysed by aspartate aminotransferase: KMS41_07415, KMS41_22500, KMS41_24230; histidinol-phosphate aminotransferase: KMS41_03045, KMS41_10105.
